Lipopolysaccharide biosynthesis - Burkholderia humptydooensis 2002721687
KEGG pathway bul00540
Organism: Burkholderia humptydooensis 2002721687 (Prokaryotes > Bacteria > Betaproteobacteria > Burkholderia)
Derived from the reference map by orthology, which does not show that the pathway is active here.
Class: Metabolism > Glycan biosynthesis and metabolism

[KDO2-lipid A biosynthesis, Raetz pathway, LpxL-LpxM type (module M00060, partly present)]
Step 1: UDP-N-acetyl-alpha-D-glucosamine => UDP-3-O-(3-hydroxytetradecanoyl)-N-acetylglucosamine. (3R)-3-Hydroxytetradecanoyl-[acyl-carrier protein] + UDP-N-acetyl-alpha-D-glucosamine <=> Acyl-carrier protein + UDP-3-O-(3-hydroxytetradecanoyl)-N-acetylglucosamine (R04567, EC 2.3.1.129). Catalysed by UDP-N-acetylglucosamine acyltransferase: lpxA (BW21_1620).
Step 2: UDP-3-O-(3-hydroxytetradecanoyl)-N-acetylglucosamine => UDP-3-O-(3-hydroxytetradecanoyl)-D-glucosamine. UDP-3-O-(3-hydroxytetradecanoyl)-N-acetylglucosamine + H2O <=> UDP-3-O-(3-hydroxytetradecanoyl)-D-glucosamine + Acetate (R04587, EC 3.5.1.108). Catalysed by UDP-3-O-[3-hydroxymyristoyl] N-acetylglucosamine deacetylase: lpxC (BW21_656), BW21_909.
Step 3: UDP-3-O-(3-hydroxytetradecanoyl)-D-glucosamine => UDP-2,3-bis(3-hydroxytetradecanoyl)glucosamine. UDP-3-O-(3-hydroxytetradecanoyl)-D-glucosamine + (3R)-3-Hydroxytetradecanoyl-[acyl-carrier protein] <=> UDP-2,3-bis(3-hydroxytetradecanoyl)glucosamine + Acyl-carrier protein (R04550, EC 2.3.1.191). Catalysed by UDP-3-O-[3-hydroxymyristoyl] glucosamine N-acyltransferase: lpxD (BW21_1618).
Step 4: UDP-2,3-bis(3-hydroxytetradecanoyl)glucosamine => Lipid X. UDP-2,3-bis(3-hydroxytetradecanoyl)glucosamine + H2O <=> UMP + Lipid X (R04549, EC 3.6.1.54). Catalysed by UDP-2,3-diacylglucosamine hydrolase: lpxH (BW21_1536).
Step 5: UDP-2,3-bis(3-hydroxytetradecanoyl)glucosamine + Lipid X => Lipid A disaccharide. UDP-2,3-bis(3-hydroxytetradecanoyl)glucosamine + Lipid X <=> UDP + Lipid A disaccharide (R04606, EC 2.4.1.182). Catalysed by lipid-A-disaccharide synthase: lpxB (BW21_1621).
Step 6: Lipid A disaccharide => 2,3,2'3'-Tetrakis(3-hydroxytetradecanoyl)-D-glucosaminyl-1,6-beta-D-glucosamine 1,4'-bisphosphate. ATP + Lipid A disaccharide <=> ADP + 2,3,2'3'-Tetrakis(3-hydroxytetradecanoyl)-D-glucosaminyl-1,6-beta-D-glucosamine 1,4'-bisphosphate (R04657, EC 2.7.1.130). Catalysed by tetraacyldisaccharide 4'-kinase: lpxK (BW21_3084).
Step 7: 2,3,2'3'-Tetrakis(3-hydroxytetradecanoyl)-D-glucosaminyl-1,6-beta-D-glucosamine 1,4'-bisphosphate => 3-Deoxy-D-manno-octulosonyl-lipid IV(A). 2,3,2'3'-Tetrakis(3-hydroxytetradecanoyl)-D-glucosaminyl-1,6-beta-D-glucosamine 1,4'-bisphosphate + CMP-3-deoxy-D-manno-octulosonate <=> 3-Deoxy-D-manno-octulosonyl-lipid IV(A) + CMP (R04658, EC 2.4.99.12). Catalysed by 3-deoxy-D-manno-octulosonic-acid transferase: BW21_1036.
Step 8: 3-Deoxy-D-manno-octulosonyl-lipid IV(A) => KDO2-lipid IVA. 3-Deoxy-D-manno-octulosonyl-lipid IV(A) + CMP-3-deoxy-D-manno-octulosonate <=> KDO2-lipid IVA + CMP (R05074, EC 2.4.99.13). Catalysed by 3-deoxy-D-manno-octulosonic-acid transferase: BW21_1036.
Step 9: KDO2-lipid IVA => Lauroyl-KDO2-lipid IV(A). Dodecanoyl-[acyl-carrier protein] + KDO2-lipid IVA <=> Lauroyl-KDO2-lipid IV(A) + Acyl-carrier protein (R05146, EC 2.3.1.241). Catalysed by Kdo2-lipid IVA lauroyltransferase/acyltransferase: BW21_33.
Step 10: Lauroyl-KDO2-lipid IV(A) => KDO2-lipid A. Reaction R05075. No gene is listed for this step.

[Further reactions]
- Lipid IVB => Deacyl-lipid IVB. Lipid IVB + H2O <=> Deacyl-lipid IVB + (R)-3-Hydroxymyristic acid (R12198, EC 3.1.1.-). Catalysed by lipid A 3-O-deacylase: BW21_3391.
- 2,3,2'3'-Tetrakis(3-hydroxytetradecanoyl)-D-glucosaminyl-1,6-beta-D-glucosamine 1,4'-bisphosphate => Deacyl-lipid IVA. 2,3,2'3'-Tetrakis(3-hydroxytetradecanoyl)-D-glucosaminyl-1,6-beta-D-glucosamine 1,4'-bisphosphate + H2O <=> Deacyl-lipid IVA + (R)-3-Hydroxymyristic acid (R12199, EC 3.1.1.-). Catalysed by lipid A 3-O-deacylase: BW21_3391.
- Octadecanoyl-[acyl-carrier protein] + H. pylori KDO2-lipid IVA <=> Stearoyl-KDO2-lipid IVA + Acyl-carrier protein (R12193, EC 2.3.1.-). Catalysed by Kdo2-lipid IVA lauroyltransferase/acyltransferase: BW21_33.
- 3-Deoxy-D-manno-octulosonyl-lipid IV(A) + CMP-3-deoxy-D-manno-octulosonate <=> Di[3-deoxy-D-manno-octulosonyl]-lipid IV(A) + CMP (R06285, EC 2.4.99.13). Catalysed by 3-deoxy-D-manno-octulosonic-acid transferase: BW21_1036.

[Other genes on the map]
- waaC (BW21_1034): lipopolysaccharide heptosyltransferase I [K02841; EC 2.4.99.23]
- waaC (BW21_1125): lipopolysaccharide heptosyltransferase I [K02841; EC 2.4.99.23]
- waaF (BW21_3171): lipopolysaccharide heptosyltransferase II [K02843; EC 2.4.99.24]
- BW21_2840: glycosyltransferase 9 family protein [K02849; EC 2.4.99.25]
